One subsystem of KBase model GCF_000009045.1, a genome-scale metabolic model of Bacillus subtilis subsp. subtilis str. 168: 6 reactions and 5 genes.
The model file names no subsystems; reactions are grouped by the subsystem or pathway that their identifiers have in BiGG, VMH, KEGG or MetaCyc, so a group may be only a fragment of its pathway.

reaction | equation | compartment | EC | gene rule | PMID
1D-myo-Inositol 1-phosphate phosphohydrolase | H2O + Inositol 1-phosphate -> Phosphate + L-Inositol | cytosol | 3.1.3.25 | suhB | -
2-Deoxy-5-keto-D-gluconic acid 6-phosphate Dihydroxyacetone phosphate-lyase | DKHP <-> Glycerone-phosphate + 3-Oxopropanoate | cytosol | 4.1.2.29 | iolJ | -
1D-myo-Inositol 4-phosphate phosphohydrolase | H2O + Inositol 4-phosphate -> Phosphate + L-Inositol | cytosol | 3.1.3.25 | suhB | -
2,4,6/3,5-Pentahydroxycyclohexanone hydro-lyase | 2-Inosose -> H2O + DKDI | cytosol | 4.2.1.44 | iolE | -
3D-(3,5/4)-Trihydroxycyclohexane-1,2-dione acylhydrolase (decyclizing) | H2O + DKDI -> H+ + 5-Deoxy glucuronic acid | cytosol | 3.7.1.-, 3.7.1.22 | iolD | -
5-Deoxy-glucuranate isomerase | 5-Deoxy glucuronic acid <-> DKH | cytosol | 5.3.1.- | iolB | -

Subsystem: Inositol phosphate metabolism